One subsystem of AGORA2 Lactobacillus brevis subsp gravesensis ATCC 27305, a genome-scale metabolic model of Lactobacillus brevis subsp gravesensis ATCC 27305, version 2.01: 22 reactions and 25 genes.
Reactions are grouped by the subsystem they have in other AGORA2 strains.

reaction | equation | compartment | EC | gene rule | PMID
O-Acetyl-L-homoserine acetate-lyase | O-Acetyl-L-homoserine + Reduced thioredoxin + thiosulfate(2-) <=> Acetate + H+ + L-homocysteine + Sulfite + Oxidized thioredoxin | cytoplasm | 2.5.1.49 | 525310.3.peg.1286 or 525310.3.peg.1755 | -
cysteine synthase (Thiosulfate) | O-Acetyl-L-serine + Reduced thioredoxin + thiosulfate(2-) <=> Acetate + L-cysteine + H+ + Sulfite + Oxidized thioredoxin | cytoplasm | 2.5.1.47 | 525310.3.peg.197 | -
Cysteine Desulfhydrase | L-cysteine + H2O => Hydrogen sulfide + Ammonium + Pyruvate | cytoplasm | 4.4.1.1 | 525310.3.peg.1280 or 525310.3.peg.196 or 525310.3.peg.7 | -
O-acetylhomoserine (thiol)-lyase | O-Acetyl-L-homoserine + Hydrogen sulfide => Acetate + H+ + L-homocysteine | cytoplasm | 2.5.1.49 | 525310.3.1286.peg or 525310.3.1755.peg | -
Cystathionine Beta-Synthase | L-homocysteine + L-serine => L-cystathionine + H2O | cytoplasm | 4.2.1.22 | 525310.3.197_8.peg | -
Cystathionine G-Lyase | L-cystathionine + H2O => 2-Oxobutanoate + L-cysteine + Ammonium | cytoplasm | 4.4.1.1 | 525310.3.peg.1280 or 525310.3.peg.196 or 525310.3.peg.7 | -
O-Acetyl-L-homoserine succinate-lyase (adding cysteine) | O-Acetyl-L-homoserine + L-cysteine => Acetate + L-cystathionine + H+ | cytoplasm | 2.5.1.48 | 525310.3.959.peg | -
cystathionine b-lyase | L-cystathionine + H2O => L-homocysteine + Ammonium + Pyruvate | cytoplasm | 4.4.1.8 | 525310.3.1055_12.peg | -
homocysteine S-methyltransferase | S-Adenosyl-L-methionine + L-homocysteine => S-Adenosyl-L-homocysteine + H+ + L-methionine | cytoplasm | 2.1.1.10 | 525310.3.1121.peg | -
Methyltransferase | 5 Methyltetrahydropteroyltri L glutamate + S-Adenosyl-L-homocysteine + H+ <=> S-Adenosyl-L-methionine + Tetrahydropteroyltri L glutamate | cytoplasm | 2.1.1.- | 525310.3.peg.177 | -
S-adenosylhomocysteine nucleosidase reversible | S-Adenosyl-L-homocysteine + H2O <=> Adenine + S-Ribosyl-L-homocysteine | cytoplasm | 3.2.2.9 | 525310.3.peg.2764 | -
S-ribosylhomocysteine cleavage enzyme | S-Ribosyl-L-homocysteine => 4,5-dihydroxy-2,3-pentanedione + L-homocysteine | cytoplasm | 4.4.1.21 | 525310.3.peg.178 | -
5 methyltetrahydropteroyltriglutamate homocysteine S methyltransferase | 5 Methyltetrahydropteroyltri L glutamate + L-homocysteine => L-methionine + Tetrahydropteroyltri L glutamate | cytoplasm | 2.1.1.14 | 525310.3.177_18.peg | -
Methionine Adenosyltransferase | ATP + H2O + L-methionine => S-Adenosyl-L-methionine + phosphate + Diphosphate | cytoplasm | 2.5.1.6 | 525310.3.peg.2469 | -
L-methionine-S-oxide reductase, reversible | L-Methionine Sulfoxide + Reduced thioredoxin <=> H2O + L-methionine + Oxidized thioredoxin | cytoplasm | 1.8.4.13, 1.8.4.14 | 525310.3.peg.2310 | -
O-succinylhomoserine lyase reversible | L-cysteine + O-Succinyl-L-homoserine <=> L-cystathionine + H+ + Succinate | cytoplasm | 4.2.99.9 | 525310.3.peg.959 | -
cysteine synthase | O-Acetyl-L-serine + Hydrogen sulfide => Acetate + L-cysteine + H+ | cytoplasm | 2.5.1.47 | 525310.3.197_8.peg | -
O-succinylhomoserine lyase (H2S), irreversible | Hydrogen sulfide + O-Succinyl-L-homoserine => H+ + L-homocysteine + Succinate | cytoplasm | 4.2.99.9 | 525310.3.peg.959 | -
homoserine O-succinyltransferase | L-homoserine + Succinyl-CoA => CoA + O-Succinyl-L-homoserine | cytoplasm | 2.3.1.46 | 525310.3.1754.peg | -
O-succinylhomoserine lyase (elimination) | H2O + O-Succinyl-L-homoserine => 2-Oxobutanoate + H+ + Ammonium + Succinate | cytoplasm | - | 525310.3.peg.959 | -
Serine acetyltransferase (EC 2.3.1.30) | Acetyl-CoA + L-serine => O-Acetyl-L-serine + CoA | cytoplasm | 2.3.1.30 | 525310.3.1532_3.peg or 525310.3.1836_4.peg or 525310.3.195_1.peg or 525310.3.2881_4.peg | -
2-keto-4-methylthiobutyrate transamination | 2-keto-4-methylthiobutyrate + L-glutamate => 2-Oxoglutarate + L-methionine | cytoplasm | 2.6.1.5, 2.6.1.57 | 525310.3.peg.1922 | -

Genes: 525310.3.peg.177, 525310.3.peg.2764, 525310.3.1286.peg, 525310.3.1755.peg, 525310.3.peg.1286, 525310.3.peg.1755, 525310.3.peg.1280, 525310.3.peg.196, 525310.3.peg.7, 525310.3.197_8.peg, 525310.3.peg.197, 525310.3.1055_12.peg, 525310.3.1121.peg, 525310.3.1754.peg, 525310.3.peg.2469, 525310.3.959.peg, 525310.3.peg.2310, 525310.3.177_18.peg, 525310.3.peg.178, 525310.3.1532_3.peg, 525310.3.1836_4.peg, 525310.3.195_1.peg, 525310.3.2881_4.peg, 525310.3.peg.959, 525310.3.peg.1922

Subsystem: Methionine and cysteine metabolism